SRR9222373.asm1 (Gibbons-Lab/2021_microbiome_course_data): Nucleotide Metabolism
Organism: an organism or community that the file does not name
20 reactions and 15 genes.
The model file names no subsystems; reactions are grouped by the subsystem or pathway that their identifiers have in BiGG, VMH, KEGG or MetaCyc, so a group may be only a fragment of its pathway.

1. Adenylate kinase (Inorganic triphosphate) (ADK2), EC 2.7.4.3
   AMP + Inorganic triphosphate <-> ADP + Diphosphate  (cytosol)
   Genes: k141_47_23

2. Adenylate kinase (Inorganic triphosphate) (ADK2_1)
   AMP + Inorganic triphosphate <-> ADP + Diphosphate  (cytosol)
   Genes: k141_47_23

3. ADPribose diphosphatase (ADPRDP_1)
   ADPribose + H2O -> AMP + Alpha-D-Ribose 5-phosphate + 2 H+  (cytosol)
   Genes: k141_47_331

4. NCAIR synthetase and NCAIR mutase (AIRC4)
   5-amino-1-(5-phospho-D-ribosyl)imidazole + ATP + Bicarbonate -> 5-amino-1-(5-phospho-D-ribosyl)imidazole-4-carboxylate + ADP + H+ + Phosphate  (cytosol)
   Genes: k141_48_11

5. Aspartate carbamoyltransferase (ASPCT_2)
   L-Aspartate + Carbamoyl phosphate -> N-Carbamoyl-L-aspartate + H+ + Phosphate  (cytosol)
   Genes: k141_15_53

6. ATP pyridoxal 5'-phosphotransferase (ATPX5P)
   ATP + Pyridoxamine -> ADP + Pyridoxamine 5'-phosphate + H+  (cytosol)
   Genes: k141_27_172

7. CMP deaminase (CMPDAi), EC 3.5.4.12
   CMP + H2O + H+ -> Ammonium + UMP  (cytosol)
   Genes: k141_12_25

8. CTP synthase  NH3 (CTPS1), EC 6.3.4.2
   ATP + Ammonium + UTP -> ADP + CTP + 2 H+ + Phosphate  (cytosol)
   Genes: k141_27_329

9. Dihydoorotic acid dehydrogenase NAD (DHORD6)
   (S)-Dihydroorotate + NAD+ -> H+ + NADH + Orotate  (cytosol)
   Genes: k141_15_48 and k141_47_506

10. Deoxyribokinase (DRBK_1)
   ATP + Deoxyribose -> 2-Deoxy-D-ribose 5-phosphate + ADP + H+  (cytosol)
   Genes: k141_47_156

11. Glutamyl-tRNA synthetase (GLUTRS_3)
   ATP + L-Glutamate + TRNA (Glu) -> AMP + L-Glutamyl-tRNA(Glu) + Diphosphate  (cytosol)
   Genes: k141_23_131

12. 5-Methylcytosine aminohydrolase (MCSNAH), EC 3.5.4.1
   5-Methylcytosine + H2O + H+ -> Ammonium + Thymine  (cytosol)
   Genes: k141_27_218 or k141_42_19

13. Nucleoside triphosphate pyrophosphorylase (ditp) (NTPP10_1)
   DITP(4-) + H2O -> DIMP C10H12N4O7P + Diphosphate + H+  (cytosol)
   Genes: k141_44_7

14. Nucleoside triphosphate pyrophosphorylase (xtp) (NTPP11_1)
   H2O + XTP -> Diphosphate + Xanthosine 5'-phosphate + H+  (cytosol)
   Genes: k141_44_7

15. Nucleoside triphosphate pyrophosphorylase (dgtp) (NTPP1_1)
   DGTP + H2O -> DGMP + Diphosphate + H+  (cytosol)
   Genes: k141_44_7

16. Nucleoside triphosphate pyrophosphorylase (gtp) (NTPP2_1)
   GTP + H2O -> GMP + Diphosphate + H+  (cytosol)
   Genes: k141_44_7

17. Nucleoside triphosphate pyrophosphorylase (utp) (NTPP8_1)
   H2O + UTP -> Diphosphate + UMP + H+  (cytosol)
   Genes: k141_44_7

18. Nucleoside triphosphate pyrophosphorylase (itp) (NTPP9_1)
   H2O + ITP -> IMP + Diphosphate + H+  (cytosol)
   Genes: k141_44_7

19. Purine-nucleoside phosphorylase (Deoxyinosine) (PUNP6_1)
   Deoxyinosine + Phosphate <-> 2-Deoxy-D-ribose 1-phosphate + Hypoxanthine  (cytosol)

20. ITP cytidine 5'-phosphotransferase (UUPP)
   Cytidine + ITP -> CMP + IDP + H+  (cytosol)
   Genes: k141_47_481